One subsystem of Lactobacillus rhamnosus strain Lrh7 (Tjmoutinho/Lactobacillus), a genome-scale metabolic model of Lacticaseibacillus rhamnosus: 3 reactions and 2 genes.
The model file names no subsystems; reactions are grouped by the subsystem or pathway that their identifiers have in BiGG, VMH, KEGG or MetaCyc, so a group may be only a fragment of its pathway.

1. ATP:riboflavin 5'-phosphotransferase, EC 2.7.1.26
   ATP + Riboflavin <=> ADP + FMN + H+  (cytosol)
   Genes: 47715_._152_._peg_._2228 and 47715_._152_._peg_._2228

2. ATP:FMN adenylyltransferase, EC 2.7.7.2
   ATP + FMN => PPi + FAD  (cytosol)
   Genes: 47715_._152_._peg_._2228 and 47715_._152_._peg_._2228

3. 2,5-Diamino-6-hydroxy-4-(5-phosphoribosylamino)-pyrimidine 2-aminohydrolase, EC 3.5.4.26
   H2O + H+ + 2,5-Diamino-6-(5'-phosphoribosylamino)-4-pyrimidineone => NH3 + 5-Amino-6--5-phosphoribosylaminouracil  (cytosol)
   Genes: 47715_._152_._peg_._280

Genes: 47715_._152_._peg_._2228, 47715_._152_._peg_._280

Subsystem: Riboflavin metabolism